AGORA2 Enterobacter cloacae EcWSU1: Peptide metabolism
Organism: Enterobacter cloacae EcWSU1
18 reactions and 7 genes.

1. Hydrolysis of L-alanyl-L-aspartate, EC 3.4.11.23
   L-alanyl-L-aspartate + H2O ⇌ L-alanine + L-aspartate  (cytosol)
   Genes: g.23417.CDS.71 or (g.23417.CDS.3411 or g.23417.CDS.3338) or g.23417.CDS.1523 or g.23417.CDS.815 or g.23417.CDS.1773 or g.23417.CDS.3340 or g.23417.CDS.1773

2. Hydrolysis of L-alanyl-L-glutamine, EC 3.4.11.23
   L-alanyl-L-glutamine + H2O ⇌ L-alanine + L-glutamine  (cytosol)
   Genes: g.23417.CDS.71 or (g.23417.CDS.3338 or g.23417.CDS.3411) or g.23417.CDS.1523 or g.23417.CDS.815 or g.23417.CDS.1773 or g.23417.CDS.3340 or g.23417.CDS.1773

3. Hydrolysis of L-alanyl-L-glutamate, EC 3.4.11.23
   L-alanyl-L-glutamate + H2O ⇌ L-alanine + L-glutamate  (cytosol)
   Genes: g.23417.CDS.71 or (g.23417.CDS.3338 or g.23417.CDS.3411) or g.23417.CDS.1523 or g.23417.CDS.815 or g.23417.CDS.1773 or g.23417.CDS.3340 or g.23417.CDS.1773

4. Hydrolysis of L-alanylglycine, EC 3.4.11.23
   L-alanylglycine + H2O ⇌ L-alanine + Glycine  (cytosol)
   Genes: g.23417.CDS.71 or (g.23417.CDS.3411 or g.23417.CDS.3338) or g.23417.CDS.1523 or g.23417.CDS.815 or g.23417.CDS.1773 or g.23417.CDS.3340 or g.23417.CDS.1773

5. Hydrolysis of L-alanyl-L-histidine, EC 3.4.11.23
   L-alanyl-L-histidine + H2O ⇌ L-alanine + L-histidine  (cytosol)
   Genes: g.23417.CDS.71 or (g.23417.CDS.3411 or g.23417.CDS.3338) or g.23417.CDS.1523 or g.23417.CDS.815 or g.23417.CDS.1773 or g.23417.CDS.3340 or g.23417.CDS.1773

6. Hydrolysis of L-alanyl-L-leucine, EC 3.4.11.23
   L-alanyl-L-leucine + H2O ⇌ L-alanine + L-leucine  (cytosol)
   Genes: g.23417.CDS.71 or (g.23417.CDS.3411 or g.23417.CDS.3338) or g.23417.CDS.1523 or g.23417.CDS.815 or g.23417.CDS.1773 or g.23417.CDS.3340 or g.23417.CDS.1773

7. Hydrolysis of L-alanyl-L-threonine, EC 3.4.11.23
   L-alanyl-L-threonine + H2O ⇌ L-alanine + L-threonine  (cytosol)
   Genes: g.23417.CDS.71 or (g.23417.CDS.3411 or g.23417.CDS.3338) or g.23417.CDS.1523 or g.23417.CDS.815 or g.23417.CDS.1773 or g.23417.CDS.3340 or g.23417.CDS.1773

8. Hydrolysis of L-methionyl-L-alanine, EC 3.4.11.23
   H2O + L-methionyl-L-alanine ⇌ L-alanine + L-methionine  (cytosol)
   Genes: g.23417.CDS.71 or (g.23417.CDS.3338 or g.23417.CDS.3411) or g.23417.CDS.1523 or g.23417.CDS.815 or g.23417.CDS.1773 or g.23417.CDS.3340 or g.23417.CDS.1773

9. Hydrolysis of Glycyl-L-methionine, EC 3.4.11.23
   Glycyl-L-methionine + H2O ⇌ Glycine + L-methionine  (cytosol)
   Genes: g.23417.CDS.71 or (g.23417.CDS.3338 or g.23417.CDS.3411) or g.23417.CDS.1523 or g.23417.CDS.815 or g.23417.CDS.1773 or g.23417.CDS.3340 or g.23417.CDS.1773

10. Hydrolysis of Glycyl-L-asparagine, EC 3.4.11.23
   Glycyl-L-asparagine + H2O ⇌ L-asparagine + Glycine  (cytosol)
   Genes: g.23417.CDS.71 or (g.23417.CDS.3411 or g.23417.CDS.3338) or g.23417.CDS.1523 or g.23417.CDS.815 or g.23417.CDS.1773 or g.23417.CDS.3340 or g.23417.CDS.1773

11. Hydrolysis of Glycyl-L-aspartate, EC 3.4.11.23
   Glycyl-L-aspartate + H2O ⇌ L-aspartate + Glycine  (cytosol)
   Genes: g.23417.CDS.71 or (g.23417.CDS.3338 or g.23417.CDS.3411) or g.23417.CDS.1523 or g.23417.CDS.815 or g.23417.CDS.1773 or g.23417.CDS.3340 or g.23417.CDS.1773

12. Hydrolysis of Glycyl-L-glutamine, EC 3.4.11.23
   Glycyl-L-glutamine + H2O ⇌ L-glutamine + Glycine  (cytosol)
   Genes: g.23417.CDS.71 or (g.23417.CDS.3338 or g.23417.CDS.3411) or g.23417.CDS.1523 or g.23417.CDS.815 or g.23417.CDS.1773 or g.23417.CDS.3340 or g.23417.CDS.1773

13. Hydrolysis of Glycyl-L-glutamate, EC 3.4.11.23
   Glycyl-L-glutamate + H2O ⇌ L-glutamate + Glycine  (cytosol)
   Genes: g.23417.CDS.71 or (g.23417.CDS.3338 or g.23417.CDS.3411) or g.23417.CDS.1523 or g.23417.CDS.815 or g.23417.CDS.1773 or g.23417.CDS.3340 or g.23417.CDS.1773

14. Hydrolysis of Glycylleucine, EC 3.4.11.2
   Glycylleucine + H2O ⇌ Glycine + L-leucine  (cytosol)
   Genes: g.23417.CDS.71 or (g.23417.CDS.3411 or g.23417.CDS.3338) or g.23417.CDS.1523 or g.23417.CDS.815 or g.23417.CDS.1773 or g.23417.CDS.3340 or g.23417.CDS.1773

15. Hydrolysis of Glycylphenylalanine, EC 3.4.11.2
   Glycylphenylalanine + H2O ⇌ Glycine + L-phenylalanine  (cytosol)
   Genes: g.23417.CDS.71 or (g.23417.CDS.3338 or g.23417.CDS.3411) or g.23417.CDS.1523 or g.23417.CDS.815 or g.23417.CDS.1773 or g.23417.CDS.3340 or g.23417.CDS.1773

16. Hydrolysis of Prolylglycine, EC 3.4.13.18
   Glycylproline + H2O ⇌ Glycine + L-proline  (cytosol)
   Genes: g.23417.CDS.71 or (g.23417.CDS.3411 or g.23417.CDS.3338) or g.23417.CDS.1523 or g.23417.CDS.815 or g.23417.CDS.1773 or g.23417.CDS.3340 or g.23417.CDS.1773

17. Hydrolysis of Glycyl-L-tyrosine, EC 3.4.11.23
   Glycyl-L-tyrosine + H2O ⇌ Glycine + L-tyrosine  (cytosol)
   Genes: g.23417.CDS.71 or (g.23417.CDS.3411 or g.23417.CDS.3338) or g.23417.CDS.1523 or g.23417.CDS.815 or g.23417.CDS.1773 or g.23417.CDS.3340 or g.23417.CDS.1773

18. Gly-Cys aminopeptidase
   Gly-Cys + H2O → L-cysteine + Glycine  (cytosol)
   Genes: g.23417.CDS.71 or (g.23417.CDS.3338 or g.23417.CDS.3411) or g.23417.CDS.1523 or g.23417.CDS.815 or g.23417.CDS.1773 or g.23417.CDS.3340 or g.23417.CDS.1773